D-Glutamine and D-glutamate metabolism in Staphylococcus succinus
Subsystem of KBase model GCF_001902315.1, a genome-scale metabolic model of Staphylococcus succinus. It holds 3 reactions and 4 genes.
The model file names no subsystems; reactions are grouped by the subsystem or pathway that their identifiers have in BiGG, VMH, KEGG or MetaCyc, so a group may be only a fragment of its pathway.

1. UDP-N-acetylmuramate:L-alanine ligase (ADP-forming), EC 6.3.2.8
   ATP + L-Alanine + UDP-MurNAc → ADP + Phosphate + H+ + UDP-N-acetylmuramoyl-L-alanine  (cytosol)
   Genes: BK815_RS01665
   KEGG R03193

2. UDP-N-acetylmuramoyl-L-alanine:D-glutamate ligase(ADP-forming), EC 6.3.2.9
   ATP + D-Glutamate + UDP-N-acetylmuramoyl-L-alanine → ADP + Phosphate + H+ + UDP-N-acetylmuramoyl-L-alanyl-D-glutamate  (cytosol)
   Genes: BK815_RS04960 and BK815_RS09160
   KEGG R02783

3. glutamate racemase, EC 5.1.1.3
   L-Glutamate ⇌ D-Glutamate  (cytosol)
   Genes: BK815_RS05070
   KEGG R00260

Genes: BK815_RS01665, BK815_RS04960, BK815_RS09160, BK815_RS05070